One subsystem of bin_197 (David-Lee86/min-com-choc), a genome-scale metabolic model of an organism or community that the file does not name: 4 reactions and 3 genes.

1. IMP:NAD+ oxidoreductase
   IMP + H2O + NAD+ <-> XMP + NADH + H+  (cytosol)
   Genes: bin_197_contig7_599735_600886_-

2. Xanthosine 5'-phosphate phosphohydrolase
   XMP + H2O -> xanthosine + phosphate  (cytosol)
   Genes: (bin_197_contig7_325999_326727_+) or (bin_197_contig6_4852_6237_-)

3. Xanthosine:orthophosphate ribosyltransferase
   xanthosine + phosphate <-> xanthine + α-D-ribose-1-phosphate  (cytosol)

4. xanthine:NAD+ oxidoreductase
   xanthine + NAD+ + H2O <-> urate + NADH + H+  (cytosol)

Genes: bin_197_contig7_325999_326727_+, bin_197_contig6_4852_6237_-, bin_197_contig7_599735_600886_-

Subsystem: inosine 5'-phosphate degradation